Arginine biosynthesis - Borreliella burgdorferi CA382
KEGG pathway bbur00220
Organism: Borreliella burgdorferi CA382 (Prokaryotes > Bacteria > Spirochaetota > Borreliella)
Projected from a reference pathway through KEGG orthologs, so not all of it need apply to this organism.
Class: Metabolism > Amino acid metabolism

## Reactions
* Carbamoyl phosphate => L-Citrulline. Carbamoyl phosphate + L-Ornithine <=> Orthophosphate + L-Citrulline (R01398, EC 2.1.3.3). Catalysed by ornithine carbamoyltransferase: L144_04150.
* L-Arginine <=> L-Citrulline. L-Arginine + H2O <=> L-Citrulline + Ammonia (R00552, EC 3.5.3.6). Catalysed by arginine deiminase: L144_04145.
